One subsystem of The Consensus Genome-Scale Metabolic Model of Yeast (hongzhonglu/digital_cell_course), a genome-scale metabolic model of Saccharomyces cerevisiae S288C: 36 reactions and 21 genes.

1. carbamoyl-phosphate synthase (glutamine-hydrolysing), EC 2.1.3.2, 6.3.5.5
   2 ATP + bicarbonate + H2O + L-glutamine -> 2 ADP + carbamoyl phosphate + 2 H+ + L-glutamate + phosphate  (cytoplasm)
   Genes: URA2 [YJL130C] and CPA2 [YJR109C] and CPA1 [YOR303W]

2. aspartate carbamoyltransferase, EC 2.1.3.2, 6.3.5.5
   carbamoyl phosphate + L-aspartate -> H+ + N-carbamoyl-L-aspartate + phosphate  (cytoplasm)
   Genes: URA2 [YJL130C]

3. dihydroorotase, EC 3.5.2.3
   (S)-dihydroorotate + H2O <-> H+ + N-carbamoyl-L-aspartate  (cytoplasm)
   Genes: URA4 [YLR420W]
   Evidence: PMID 2897615

4. dCMP deaminase, EC 3.5.4.12
   dCMP + H+ + H2O <-> ammonium + dUMP  (cytoplasm)
   Genes: DCD1 [YHR144C]

5. thymidylate synthase, EC 2.1.1.45
   5,10-methylenetetrahydrofolate + dUMP -> dihydrofolic acid + dTMP  (cytoplasm)
   Genes: CDC21 [YOR074C]

6. dTMP kinase, EC 2.7.4.9
   ATP + dTMP -> ADP + dTDP  (cytoplasm)
   Genes: CDC8 [YJR057W]

7. uridylate kinase (dUMP), EC 2.7.4.14
   ATP + dUMP -> ADP + dUDP  (cytoplasm)
   Genes: URA6 [YKL024C]

8. 5'-nucleotidase (dUMP)
   dUMP + H2O -> 2'-deoxyuridine + phosphate  (cytoplasm)

9. deoxyuridine kinase (ATP:deoxyuridine)
   2'-deoxyuridine + ATP -> ADP + dUMP + H+  (cytoplasm)

10. dihydoorotic acid dehydrogenase, EC 1.3.98.1
   (S)-dihydroorotate + fumarate -> orotate + succinate  (cytoplasm)
   Genes: URA1 [YKL216W]
   Evidence: PMID 1409592

11. orotate phosphoribosyltransferase, EC 2.4.2.10
   diphosphate + orotidine 5'-(dihydrogen phosphate) <-> orotate + PRPP  (cytoplasm)
   Genes: URA5 [YML106W] or URA10 [YMR271C]

12. nucleoside diphosphatase, EC 3.6.1.5
   H2O + UDP -> H+ + phosphate + UMP  (cytoplasm)
   Genes: YND1 [YER005W]
   Evidence: PMID 10409709

13. UMP kinase, EC 2.7.4.14
   ATP + UMP -> ADP + UDP  (cytoplasm)
   Genes: URA6 [YKL024C]

14. nucleoside-diphosphate kinase (ATP:UDP), EC 2.7.4.6
   ATP + UDP -> ADP + UTP  (cytoplasm)
   Genes: YNK1 [YKL067W]

15. CTP synthase (NH3), EC 6.3.4.2
   ammonium + ATP + UTP -> ADP + CTP + 2 H+ + phosphate  (cytoplasm)
   Genes: URA7 [YBL039C] or URA8 [YJR103W]

16. nucleoside triphosphatase, EC 3.6.1.5
   CTP + H2O -> CDP + H+ + phosphate  (cytoplasm)
   Genes: YND1 [YER005W]

17. nucleoside diphosphatase, EC 3.6.1.5
   CDP + H2O -> CMP + H+ + phosphate  (cytoplasm)
   Genes: YND1 [YER005W]

18. nucleoside diphosphate kinase, EC 2.7.4.6
   ATP + CDP -> ADP + CTP  (cytoplasm)
   Genes: YNK1 [YKL067W]

19. ribonucleoside-triphosphate reductase (CTP)
   CTP + H+ + TRX1 -> dCTP + H2O + TRX1 disulphide  (cytoplasm)
   Genes: TRX2 [YGR209C]
   Note: alternative MetaNetX ID MNXR137378 (PR #220) | model.S(601,742) curated (PR #222)

20. ribonucleotide reductase, EC 1.17.4.1
   CDP + H+ + TRX1 -> dCDP + H2O + TRX1 disulphide  (cytoplasm)
   Genes: RNR1 [YER070W] or RNR4 [YGR180C] or RNR3 [YIL066C] or RNR2 [YJL026W]
   Note: alternative MetaNetX ID MNXR137339 (PR #220) | model.S(601,747) curated (PR #222)

21. cytidylate kinase (dCMP)
   ATP + dCMP <-> ADP + dCDP  (cytoplasm)
   Genes: URA6 [YKL024C]

22. nucleoside triphosphatase, EC 3.6.1.5
   H2O + UTP -> H+ + phosphate + UDP  (cytoplasm)
   Genes: YND1 [YER005W]
   Evidence: PMID 10409709

23. ribonucleoside-triphosphate reductase (UTP)
   H+ + UTP + TRX1 -> dUTP + H2O + TRX1 disulphide  (cytoplasm)
   Genes: TRX2 [YGR209C]
   Note: alternative MetaNetX ID MNXR137379 (PR #220) | model.S(601,744) curated (PR #222)

24. orotidine-5'-phosphate decarboxylase, EC 4.1.1.23
   H+ + orotidine 5'-(dihydrogen phosphate) -> carbon dioxide + UMP  (cytoplasm)
   Genes: URA3 [YEL021W]

25. ribonucleotide reductase, EC 1.17.4.1
   CDP + H+ + TRX1 -> dCDP + H2O + TRX1 disulphide  (nucleus)
   Genes: RNR1 [YER070W] or RNR4 [YGR180C] or RNR3 [YIL066C] or RNR2 [YJL026W]
   Note: alternative MetaNetX ID MNXR137339 (PR #220) | model.S(607,748) curated (PR #222)

26. UMP kinase, EC 2.7.4.14
   ATP + UMP -> ADP + UDP  (nucleus)
   Genes: URA6 [YKL024C]

27. uridylate kinase (dUMP), EC 2.7.4.14
   ATP + dUMP -> ADP + dUDP  (nucleus)
   Genes: URA6 [YKL024C]

28. CMP nucleosidase
   CMP + H2O -> cytosine + ribose-5-phosphate  (cytoplasm)

29. cytidylate kinase (CMP)
   ATP + CMP -> ADP + CDP  (cytoplasm)
   Genes: URA6 [YKL024C]

30. alkaline phosphatase, EC 3.1.3.-
   H2O + uridine 2'-phosphate -> phosphate + uridine  (cytoplasm)
   Note: added after the Biolog update (PR #149); rhea:37355;uridine 2'-phosphate_P Source

31. pyrimidine-nucleoside phosphorylase (uracil)
   phosphate + uridine <-> alpha-D-ribose 1-phosphate(2-) + uracil  (cytoplasm)

32. Uridine 3'-monophosphate phosphohydrolase, EC 3.1.3.6
   H2O + 3'-UMP -> phosphate + uridine  (cytoplasm)
   Note: added after the Biolog update (PR #149); rhea:27890;3'-UMP_P Source

33. alkaline phosphatase, EC 3.1.3.-
   H2O + cytidine 2'-phosphate -> cytidine + phosphate  (cytoplasm)
   Note: added after the Biolog update (PR #149); rhea:37351;cytidine 2'-phosphate_P Source

34. deoxynucleotide 3'-phosphatase, EC 3.1.3.34
   H2O + thymidine 3'-monophosphate -> phosphate + thymidine  (cytoplasm)
   Note: added after the Biolog update (PR #149); rhea:37247;thymidine 3'-monophosphate_P Source

35. thymidine kinase (ATP:thymidine)
   ATP + thymidine -> ADP + dTMP + H+  (cytoplasm)

36. nucleotide-specific phosphatase (thymidine 5'-monophosphate)
   H2O + thymidine 5'-monophosphate -> phosphate + thymidine  (cytoplasm)
   Note: added after the Biolog update (PR #149); thymidine 5'-monophosphate_P Source

Subsystem: Pyrimidine metabolism